Lahtvee2016 - Automatically generated model for S. cerevisiae - temp36_3 (BioModels MODEL1511100027): Folate metabolism
Organism: Saccharomyces cerevisiae
3 reactions.

reaction | equation | compartment | EC | gene rule | PMID
Dihydrofolate reductase | dihydrofolate + NADPH → tetrahydrofolate + NADP(+) | cytosol | 1.5.1.3 | - | -
5-formyltetrahydrofolate cyclo-ligase | ATP + 10-formyltetrahydrofolate → ADP + 5-methyltetrahydrofolate + phosphate | cytosol | 6.3.3.2 | - | -
Dihydrofolate reductase | dihydrofolate + NADPH → tetrahydrofolate + NADP(+) | mitochondria | 1.5.1.3 | - | -